One subsystem of HOT1A3_RAST_annotation_nogap_model_SEED_model (wosnat/HOT1A3-model), a genome-scale metabolic model of an organism or community that the file does not name: 11 reactions and 20 genes.
The model file names no subsystems; reactions are grouped by the subsystem or pathway that their identifiers have in BiGG, VMH, KEGG or MetaCyc, so a group may be only a fragment of its pathway.

- (5-L-Glutamyl)-L-amino acid <-> 5-Oxoproline + L-Amino acid in the cytosol_0. (5-L-Glutamyl)-L-amino-acid 5-glutamyltransferase (cyclizing) (EC 2.3.2.4), encoded by ACZ81_RS09225.
- H2O + Cys-Gly <-> Glycine + L-Cysteine in the cytosol_0. L cysteinylglycine dipeptidase (EC 3.4.11.1, 3.4.11.2, 3.4.11.23), encoded by ACZ81_RS15625 or ACZ81_RS17795 or ACZ81_RS15925 or ACZ81_RS10220 or ACZ81_RS04825 or ACZ81_RS17730 or ACZ81_RS11945.
- ATP + Glycine + gamma-Glutamylcysteine -> ADP + Phosphate + GSH + H+ in the cytosol_0. gamma-L-Glutamyl-L-cysteine:glycine ligase (ADP-forming) (EC 6.3.2.3), encoded by ACZ81_RS14915 or ACZ81_RS00750.
- 2 GSH + Cystine <-> Oxidized glutathione + 2 Cysteine in the cytosol_0. Glutathione:cystine oxidoreductase (EC 1.8.4.4), encoded by ACZ81_RS16280.
- 2 GSH + H2S2O3 <-> H+ + Sulfite + Oxidized glutathione + H2S in the cytosol_0. Thiosulfate:thiol sulfurtransferase (EC 2.8.1.3), encoded by ACZ81_RS13515.
- H2O2 + 2 GSH -> 2 H2O + Oxidized glutathione in the cytosol_0. Glutathione:hydrogen-peroxide oxidoreductase (EC 1.11.1.9), encoded by ACZ81_RS09940 or ACZ81_RS11035 or ACZ81_RS14855.
- NADP + 2 GSH -> NADPH + H+ + Oxidized glutathione in the cytosol_0. glutathione:NADP+ oxidoreductase (EC 1.6.4.2, 1.8.1.7), encoded by ACZ81_RS17550.
- ATP + GSH + Spermidine -> ADP + Phosphate + H+ + Glutathionylspermidine in the cytosol_0. gamma-L-Glutamyl-L-cysteinyl-glycine:spermidine ligase (ADP-forming) (EC 6.3.1.8, 6.3.1.9), encoded by ACZ81_RS14785.
- ATP + L-Glutamate + L-Cysteine -> ADP + Phosphate + H+ + gamma-Glutamylcysteine in the cytosol_0. L-Glutamate:L-cysteine gamma-ligase (ADP-forming) (EC 6.3.2.2), encoded by ACZ81_RS05835.
- gamma-Glutamylcysteine -> L-Cysteine + 5-Oxoproline in the cytosol_0. (5-L-Glutamyl)-L-amino-acid 5-glutamyltransferase (cyclizing) (EC 2.3.2.4), encoded by ACZ81_RS09225 or ACZ81_RS08625.
- TSH + ROOH <-> H2O + TSST + ROH in the cytosol_0. trypanothione:hydroperoxide oxidoreductase (EC 1.11.1.15), encoded by ACZ81_RS00570.

Subsystem: Glutathione metabolism